Cardiolipin Biosynthesis CL(a-13:0/15:0/i-16:0/22:0) (SMP0232206)

Organism: Homo sapiens
Category: Metabolite Pathway / Metabolic

Description:
Cardiolipin (CL) is an important component of the inner mitochondrial membrane where it constitutes about 20% of the total lipid composition. It is essential for the optimal function of numerous enzymes that are involved in mitochondrial energy metabolism (Wikipedia). Cardiolipin biosynthesis occurs mainly in the mitochondria, but there also exists an alternative synthesis route for CDP-diacylglycerol that takes place in the endoplasmic reticulum. This second route may supplement this pathway. All membrane-localized enzymes are coloured dark green in the image. First, dihydroxyacetone phosphate (or glycerone phosphate) from glycolysis is used by the cytosolic enzyme glycerol-3-phosphate dehydrogenase [NAD(+)] to synthesize sn-glycerol 3-phosphate. Second, the mitochondrial outer membrane enzyme glycerol-3-phosphate acyltransferase esterifies an acyl-group to the sn-1 position of sn-glycerol 3-phosphate to form 1-acyl-sn-glycerol 3-phosphate (lysophosphatidic acid or LPA). Third, the enzyme 1-acyl-sn-glycerol-3-phosphate acyltransferase converts LPA into phosphatidic acid (PA or 1,2-diacyl-sn-glycerol 3-phosphate) by esterifying an acyl-group to the sn-2 position of the glycerol backbone. PA is then transferred to the inner mitochondrial membrane to continue cardiolipin synthesis. Fourth, magnesium-dependent phosphatidate cytidylyltransferase catalyzes the conversion of PA into CDP-diacylglycerol. Fifth, CDP-diacylglycerol--glycerol-3-phosphate 3-phosphatidyltransferase synthesizes phosphatidylglycerophosphate (PGP). Sixth, phosphatidylglycerophosphatase and protein-tyrosine phosphatase dephosphorylates PGP to form phosphatidylglycerol (PG). Last, cardiolipin synthase catalyzes the synthesis of cardiolipin by transferring a phosphatidyl group from a second CDP-diacylglycerol to PG. It requires a divalent metal cation cofactor.

Proteins:
Glycerol-3-phosphate dehydrogenase [NAD(+)], cytoplasmic (GPD1, P21695); 1-Acyl-sn-glycerol-3-phosphate acyltransferase epsilon (AGPAT5, Q9NUQ2); Phosphatidate cytidylyltransferase 2 (CDS2, O95674); CDP-diacylglycerol--glycerol-3-phosphate 3-phosphatidyltransferase, mitochondrial (PGS1, Q32NB8); Phosphatidylglycerophosphatase and protein-tyrosine phosphatase 1 (PTPMT1, Q8WUK0); Cardiolipin synthase (CRLS1, Q9UJA2); Glycerol-3-phosphate acyltransferase

Genes in the diagram:
GPAM

Metabolites:
Anteisotridecanoyl-CoA; Coenzyme A; Cytidine monophosphate; Cytidine triphosphate; Dihydroxyacetone phosphate; Glycerol 3-phosphate; Hydrogen Ion; LysoPA(a-13:0/0:0); NAD; NADH; Pentadecanoyl-CoA; PG(16:0/16:0); Phosphate; Pyrophosphate; Water

Reactions among these elements:
1. Dihydroxyacetone phosphate + NADH => Glycerol 3-phosphate + NAD; catalysed by Glycerol-3-phosphate dehydrogenase [NAD(+)], cytoplasmic (GPD1)
2. Anteisotridecanoyl-CoA + Glycerol 3-phosphate => Coenzyme A + LysoPA(a-13:0/0:0); catalysed by Glycerol-3-phosphate acyltransferase (GPAM)

References:
PMID 16678169, PMID 21173190, PMID 22409430, PMID 18238778, PMID 16460752, PMID 24549054, PMID 7772607, PMID 14702039, PMID 17974005